Pseudomonas_putida_GB-1_SEED_model (yw595/SEED): Reactions with no subsystem (part 2 of 4)
Organism: Pseudomonas putida
666 reactions and 483 genes.

173. isopentadecanoyl-CDPdiacylglycerol:sn-glycerol-3-phosphate 3-phosphatidyltransferase (rxn10262), EC 2.7.8.5
   Glycerol-3-phosphate + CDP-1,2-diisopentadecanoylglycerol ⇌ CMP + Diisopentadecanoylphosphatidylglycerophosphate  (cytosol)
   Genes: peg.3645

174. isopentadecanoyl-Phosphatidylglycerophosphate phosphohydrolase (rxn10268), EC 3.1.3.27
   H2O + Diisopentadecanoylphosphatidylglycerophosphate → Phosphate + H+ + Diisopentadecanoylphosphatidylglycerol  (cytosol)
   Genes: peg.561

175. isopentadecanoyl-CDPdiacylglycerol-serine O-phosphatidyltransferase (rxn10229), EC 2.7.8.8
   L-Serine + CDP-1,2-diisopentadecanoylglycerol → CMP + H+ + Diisopentadecanoylphosphatidylserine  (cytosol)
   Genes: peg.4645

176. isopentadecanoyl-phosphatidylserine decarboxylase (rxn10235), EC 4.1.1.65
   2 H+ + Diisopentadecanoylphosphatidylserine ⇌ CO2 + Diisopentadecanoylphosphatidylethanolamine  (cytosol)
   Genes: peg.4929

177. isopentadecanoyl-Diacylglycerol kinase (rxn10256), EC 2.7.1.107
   ATP + 1,2-Diisopentadecanoyl-sn-glycerol ⇌ ADP + 1,2-diisopentadecanoyl-sn-glycerol 3-phosphate  (cytosol)
   Genes: peg.1229

178. glycerol-3-phosphate dehydrogenase (ubiquinone-8) (rxn08556), EC 1.1.5.3, 1.1.99.5
   Glycerol-3-phosphate + Ubiquinone-8 → Glycerone-phosphate + Ubiquinol-8  (cytosol)
   Genes: peg.4311

179. Phosphatidylglycerol synthase (n-C12:0) (rxn09108), EC 2.7.8.5
   Glycerol-3-phosphate + CDP-1,2-didodecanoylglycerol ⇌ CMP + Phosphatidylglycerophosphate didodecanoyl  (cytosol)
   Genes: peg.3645

180. phosphatidylglycerol phosphate phosphatase (n-C14:0) (rxn09101), EC 3.1.3.27
   H2O + Phosphatidylglycerophosphate didodecanoyl → Phosphate + H+ + Phosphatidylglycerol didodecanoyl  (cytosol)
   Genes: peg.561

181. anteisoheptadecanoyl-glycerol-3-phosphate O-acyltransferase (rxn10206), EC 2.3.1.15
   Glycerol-3-phosphate + fa12coa → CoA + 1-anteisoheptadecanoyl-sn-glycerol 3-phosphate  (cytosol)
   Genes: (peg.1118) or (peg.1477 and peg.417)

182. anteisoheptadecanoyl-1-acylglycerol-3-phosphate O-acyltransferase (rxn10215), EC 2.3.1.51
   fa12coa + 1-anteisoheptadecanoyl-sn-glycerol 3-phosphate → CoA + 1,2-dianteisoheptadecanoyl-sn-glycerol 3-phosphate  (cytosol)
   Genes: (peg.1413) or (peg.4437) or (peg.74)

183. anteisoheptadecanoyl-phosphatidate cytidylyltransferase (rxn10221), EC 2.7.7.41
   CTP + 1,2-dianteisoheptadecanoyl-sn-glycerol 3-phosphate ⇌ PPi + CDP-1,2-dianteisoheptadecanoylglycerol  (cytosol)
   Genes: peg.1143

184. anteisoheptadecanoyl-CDPdiacylglycerol-serine O-phosphatidyltransferase (rxn10227), EC 2.7.8.8
   L-Serine + CDP-1,2-dianteisoheptadecanoylglycerol → CMP + H+ + Dianteisoheptadecanoylphosphatidylserine  (cytosol)
   Genes: peg.4645

185. anteisoheptadecanoyl-phosphatidylserine decarboxylase (rxn10233), EC 4.1.1.65
   2 H+ + Dianteisoheptadecanoylphosphatidylserine ⇌ CO2 + Dianteisoheptadecanoylphosphatidylethanolamine  (cytosol)
   Genes: peg.4929

186. anteisoheptadecanoyl-CDPdiacylglycerol:sn-glycerol-3-phosphate 3-phosphatidyltransferase (rxn10260), EC 2.7.8.5
   Glycerol-3-phosphate + CDP-1,2-dianteisoheptadecanoylglycerol ⇌ CMP + Dianteisoheptadecanoylphosphatidylglycerophosphate  (cytosol)
   Genes: peg.3645

187. anteisoheptadecanoyl-Phosphatidylglycerophosphate phosphohydrolase (rxn10266), EC 3.1.3.27
   H2O + Dianteisoheptadecanoylphosphatidylglycerophosphate → Phosphate + H+ + Dianteisoheptadecanoylphosphatidylglycerol  (cytosol)
   Genes: peg.561

188. anteisoheptadecanoyl-cardiolipin synthase (rxn10338)
   2 Dianteisoheptadecanoylphosphatidylglycerol ⇌ Glycerol + Anteisoheptadecanoylcardiolipin (B. subtilis)  (cytosol)
   Genes: (peg.2615) or (peg.4431) or (peg.5293) or (peg.5379)

189. anteisopentadecanoyl-cardiolipin synthase (rxn10341)
   2 Dianteisopentadecanoylphosphatidylglycerol ⇌ Glycerol + Anteisopentadecanoylcardiolipin (B. subtilis)  (cytosol)
   Genes: (peg.2615) or (peg.4431) or (peg.5293) or (peg.5379)

190. glycerol transport in/out via diffusion reversible (rxn05581)
   Glycerol [cytosol] ⇌ Glycerol [extracellular]
   Genes: peg.4308

191. myristoyl-cardiolipin synthase (rxn10335)
   2 Phosphatidylglycerol ditetradecanoyl ⇌ Glycerol + Myristoylcardiolipin (B. subtilis)  (cytosol)
   Genes: (peg.2615) or (peg.4431) or (peg.5293) or (peg.5379)

192. anteisoheptadecanoyl-Diacylglycerol kinase (rxn10254), EC 2.7.1.107
   ATP + 1,2-Dianteisoheptadecanoyl-sn-glycerol ⇌ ADP + 1,2-dianteisoheptadecanoyl-sn-glycerol 3-phosphate  (cytosol)
   Genes: peg.1229

193. Lysophospholipase L1 (2-acylglycerophosphotidate, n-C12:0) (periplasm) (rxn08796), EC 3.1.1.5
   H2O + 1-dodecanoyl-sn-glycerol 3-phosphate ⇌ H+ + Glycerol-3-phosphate + ddca  (cytosol)
   Genes: (peg.4032) or (peg.5180)

194. Lysophospholipase L2 (2-acylglycerophosphotidate, n-C18:0) (rxn08822), EC 3.1.1.5
   H2O + 2-octadecanoyl-sn-glycerol 3-phosphate ⇌ H+ + Glycerol-3-phosphate + ocdca  (cytosol)
   Genes: (peg.4032) or (peg.5180)

195. myristoyl-glycerol-3-phosphate O-acyltransferase (rxn10203), EC 2.3.1.15
   Glycerol-3-phosphate + Myristoyl-CoA → CoA + 1-tetradecanoyl-sn-glycerol 3-phosphate  (cytosol)
   Genes: (peg.1118) or (peg.1477 and peg.417)

196. myristoyl-1-acylglycerol-3-phosphate O-acyltransferase (rxn10212), EC 2.3.1.51
   Myristoyl-CoA + 1-tetradecanoyl-sn-glycerol 3-phosphate → CoA + 1,2-ditetradecanoyl-sn-glycerol 3-phosphate  (cytosol)
   Genes: (peg.1413) or (peg.4437) or (peg.74)

197. CDP-diacylglycerol synthetase (n-C14:0) (rxn08307), EC 2.7.7.41
   CTP + 1,2-ditetradecanoyl-sn-glycerol 3-phosphate ⇌ PPi + CDP-1,2-ditetradecanoylglycerol  (cytosol)
   Genes: peg.1143

198. Phosphatidylserine syntase (n-C14:0) (rxn09206), EC 2.7.8.8
   L-Serine + CDP-1,2-ditetradecanoylglycerol → CMP + H+ + phosphatidylserine ditetradecanoyl  (cytosol)
   Genes: peg.4645

199. Phosphatidylserine decarboxylase (n-C14:0) (rxn09198), EC 4.1.1.65
   2 H+ + phosphatidylserine ditetradecanoyl ⇌ CO2 + phosphatidylethanolamine ditetradecanoyl  (cytosol)
   Genes: peg.4929

200. Phosphatidylglycerol synthase (n-C14:0) (rxn09109), EC 2.7.8.5
   Glycerol-3-phosphate + CDP-1,2-ditetradecanoylglycerol ⇌ CMP + Phosphatidylglycerophosphate ditetradecanoyl  (cytosol)
   Genes: peg.3645

201. phosphatidylglycerol phosphate phosphatase (n-C14:0) (rxn09102), EC 3.1.3.27
   H2O + Phosphatidylglycerophosphate ditetradecanoyl → Phosphate + H+ + Phosphatidylglycerol ditetradecanoyl  (cytosol)
   Genes: peg.561

202. diacylglycerol kinase (n-C14:0) (rxn08295), EC 2.7.1.107
   ATP + 1,2-Diacyl-sn-glycerol ditetradecanoyl ⇌ ADP + 1,2-ditetradecanoyl-sn-glycerol 3-phosphate  (cytosol)
   Genes: peg.1229

203. Lysophospholipase L1 (2-acylglycerophosphotidate, n-C14:0) (periplasm) (rxn08797), EC 3.1.1.5
   H2O + 1-tetradecanoyl-sn-glycerol 3-phosphate ⇌ H+ + Glycerol-3-phosphate + Myristic acid  (cytosol)
   Genes: (peg.4032) or (peg.5180)

204. glycerol-3-phosphate acyltransferase (C16:0) (rxn08549), EC 2.3.1.15
   Glycerol-3-phosphate + Palmitoyl-ACP → ACP + 1-hexadecanoyl-sn-glycerol 3-phosphate  (cytosol)
   Genes: (peg.1118) or (peg.1477 and peg.417)

205. 13-methyl-tetra-decanoyl-ACP:[acyl-carrier-protein] transferase (rxn05453), EC 2.3.1.0
   CoA + 13-methyl-tetra-decanoyl-ACP ⇌ fa3coa + ACP  (cytosol)
   Genes: peg.1478

206. 12-methyl-tetra-decanoyl-ACP:[acyl-carrier-protein] transferase (rxn05451), EC 2.3.1.0
   CoA + 12-methyl-tetra-decanoyl-ACP ⇌ fa4coa + ACP  (cytosol)
   Genes: peg.1478

207. anteisopentadecanoyl-glycerol-3-phosphate O-acyltransferase (rxn10209), EC 2.3.1.15
   Glycerol-3-phosphate + fa4coa → CoA + 1-anteisopentadecanoyl-sn-glycerol 3-phosphate  (cytosol)
   Genes: (peg.1118) or (peg.1477 and peg.417)

208. anteisopentadecanoyl-1-acylglycerol-3-phosphate O-acyltransferase (rxn10218), EC 2.3.1.51
   fa4coa + 1-anteisopentadecanoyl-sn-glycerol 3-phosphate → CoA + 1,2-dianteisopentadecanoyl-sn-glycerol 3-phosphate  (cytosol)
   Genes: (peg.1413) or (peg.4437) or (peg.74)

209. anteisopentadecanoyl-Diacylglycerol kinase (rxn10257), EC 2.7.1.107
   ATP + 1,2-Dianteisopentadecanoyl-sn-glycerol ⇌ ADP + 1,2-dianteisopentadecanoyl-sn-glycerol 3-phosphate  (cytosol)
   Genes: peg.1229

210. anteisopentadecanoyl-phosphatidate cytidylyltransferase (rxn10224), EC 2.7.7.41
   CTP + 1,2-dianteisopentadecanoyl-sn-glycerol 3-phosphate ⇌ PPi + CDP-1,2-dianteisopentadecanoylglycerol  (cytosol)
   Genes: peg.1143

211. anteisopentadecanoyl-CDPdiacylglycerol-serine O-phosphatidyltransferase (rxn10230), EC 2.7.8.8
   L-Serine + CDP-1,2-dianteisopentadecanoylglycerol → CMP + H+ + Dianteisopentadecanoylphosphatidylserine  (cytosol)
   Genes: peg.4645

212. anteisopentadecanoyl-phosphatidylserine decarboxylase (rxn10236), EC 4.1.1.65
   2 H+ + Dianteisopentadecanoylphosphatidylserine ⇌ CO2 + Dianteisopentadecanoylphosphatidylethanolamine  (cytosol)
   Genes: peg.4929

213. anteisopentadecanoyl-CDPdiacylglycerol:sn-glycerol-3-phosphate 3-phosphatidyltransferase (rxn10263), EC 2.7.8.5
   Glycerol-3-phosphate + CDP-1,2-dianteisopentadecanoylglycerol ⇌ CMP + Dianteisopentadecanoylphosphatidylglycerophosphate  (cytosol)
   Genes: peg.3645

214. anteisopentadecanoyl-Phosphatidylglycerophosphate phosphohydrolase (rxn10269), EC 3.1.3.27
   H2O + Dianteisopentadecanoylphosphatidylglycerophosphate → Phosphate + H+ + Dianteisopentadecanoylphosphatidylglycerol  (cytosol)
   Genes: peg.561

215. 2-methylbutanoyl-CoA:[acyl-carrier-protein] transferase (rxn05358), EC 2.3.1.0
   2-Methylbutyryl-CoA + ACP ⇌ CoA + 2-methylbutyryl-ACP  (cytosol)
   Genes: peg.1478

216. 4-methyl-3-oxo-hexanoyl-ACP:malonyl-[acyl-carrier-protein] C-acyltransferase (decarboxylating) (rxn05359), EC 2.3.1.0
   H+ + Malonyl-acyl-carrierprotein- + 2-methylbutyryl-ACP → CO2 + ACP + 4-methyl-3-oxo-hexanoyl-ACP  (cytosol)
   Genes: peg.1481 and peg.3914

217. tetradecanoyl-ACP:[acyl-carrier-protein] transferase (rxn05457), EC 2.3.1.1
   CoA + Myristoyl-ACP ⇌ Myristoyl-CoA + ACP  (cytosol)
   Genes: peg.1478

218. 14-methyl-hexa-decanoyl-ACP:[acyl-carrier-protein] transferase (rxn05452), EC 2.3.1.0
   CoA + 14-methyl-hexa-decanoyl-ACP ⇌ fa12coa + ACP  (cytosol)
   Genes: peg.1478

219. 15-methyl-hexa-decanoyl-ACP:[acyl-carrier-protein] transferase (rxn05454), EC 2.3.1.0
   CoA + 15-methyl-hexa-decanoyl-ACP ⇌ fa11coa + ACP  (cytosol)
   Genes: peg.1478

220. isoheptadecanoyl-1-acylglycerol-3-phosphate O-acyltransferase (rxn10214), EC 2.3.1.51
   fa11coa + 1-isoheptadecanoyl-sn-glycerol 3-phosphate → CoA + 1,2-diisoheptadecanoyl-sn-glycerol 3-phosphate  (cytosol)
   Genes: (peg.1413) or (peg.4437) or (peg.74)

221. isoheptadecanoyl-Diacylglycerol kinase (rxn10253), EC 2.7.1.107
   ATP + 1,2-Diisoheptadecanoyl-sn-glycerol ⇌ ADP + 1,2-diisoheptadecanoyl-sn-glycerol 3-phosphate  (cytosol)
   Genes: peg.1229

222. isoheptadecanoyl-phosphatidate cytidylyltransferase (rxn10220), EC 2.7.7.41
   CTP + 1,2-diisoheptadecanoyl-sn-glycerol 3-phosphate ⇌ PPi + CDP-1,2-diisoheptadecanoylglycerol  (cytosol)
   Genes: peg.1143

223. isoheptadecanoyl-CDPdiacylglycerol-serine O-phosphatidyltransferase (rxn10226), EC 2.7.8.8
   L-Serine + CDP-1,2-diisoheptadecanoylglycerol → CMP + H+ + Diisoheptadecanoylphosphatidylserine  (cytosol)
   Genes: peg.4645

224. isoheptadecanoyl-phosphatidylserine decarboxylase (rxn10232), EC 4.1.1.65
   2 H+ + Diisoheptadecanoylphosphatidylserine ⇌ CO2 + Diisoheptadecanoylphosphatidylethanolamine  (cytosol)
   Genes: peg.4929

225. isoheptadecanoyl-glycerol-3-phosphate O-acyltransferase (rxn10205), EC 2.3.1.15
   Glycerol-3-phosphate + fa11coa → CoA + 1-isoheptadecanoyl-sn-glycerol 3-phosphate  (cytosol)
   Genes: (peg.1118) or (peg.1477 and peg.417)

226. stearyl-ACP:[acyl-carrier-protein] transferase (rxn05459), EC 2.3.1.3
   CoA + Octodecanoyl-ACP ⇌ strcoa + ACP  (cytosol)
   Genes: peg.1478

227. stearoyl-1-acylglycerol-3-phosphate O-acyltransferase (rxn10213), EC 2.3.1.51
   strcoa + 1-octadecanoyl-sn-glycerol 3-phosphate → CoA + 1,2-dioctadecanoyl-sn-glycerol 3-phosphate  (cytosol)
   Genes: (peg.1413) or (peg.4437) or (peg.74)

228. CDP-diacylglycerol synthetase (n-C18:0) (rxn08311), EC 2.7.7.41
   CTP + 1,2-dioctadecanoyl-sn-glycerol 3-phosphate ⇌ PPi + CDP-1,2-dioctadecanoylglycerol  (cytosol)
   Genes: peg.1143

229. Phosphatidylserine syntase (n-C18:0) (rxn09210), EC 2.7.8.8
   L-Serine + CDP-1,2-dioctadecanoylglycerol → CMP + H+ + phosphatidylserine dioctadecanoyl  (cytosol)
   Genes: peg.4645

230. Phosphatidylserine decarboxylase (n-C18:0) (rxn09202), EC 4.1.1.65
   2 H+ + phosphatidylserine dioctadecanoyl ⇌ CO2 + phosphatidylethanolamine dioctadecanoyl  (cytosol)
   Genes: peg.4929

231. diacylglycerol kinase (n-C18:0) (rxn08299), EC 2.7.1.107
   ATP + 1,2-Diacyl-sn-glycerol dioctadecanoyl ⇌ ADP + 1,2-dioctadecanoyl-sn-glycerol 3-phosphate  (cytosol)
   Genes: peg.1229

232. stearoyl-glycerol-3-phosphate O-acyltransferase (rxn10204), EC 2.3.1.15
   Glycerol-3-phosphate + strcoa → CoA + 1-octadecanoyl-sn-glycerol 3-phosphate  (cytosol)
   Genes: (peg.1118) or (peg.1477 and peg.417)

233. Lysophospholipase L1 (2-acylglycerophosphotidate, n-C18:0) (periplasm) (rxn08801), EC 3.1.1.5
   H2O + 1-octadecanoyl-sn-glycerol 3-phosphate ⇌ H+ + Glycerol-3-phosphate + ocdca  (cytosol)
   Genes: (peg.4032) or (peg.5180)

234. Phosphatidylglycerol synthase (n-C16:0) (rxn09111), EC 2.7.8.5
   Glycerol-3-phosphate + CDP-1,2-dihexadecanoylglycerol ⇌ CMP + Phosphatidylglycerophosphate dihexadecanoyl  (cytosol)
   Genes: peg.3645

235. phosphatidylglycerol phosphate phosphatase (n-C16:0) (rxn09104), EC 3.1.3.27
   H2O + Phosphatidylglycerophosphate dihexadecanoyl → Phosphate + H+ + Phosphatidylglycerol dihexadecanoyl  (cytosol)
   Genes: peg.561

236. glycerol-3-phosphate acyltransferase (C14:1) (rxn08548), EC 2.3.1.15
   Glycerol-3-phosphate + Tetradecenoyl-ACP → ACP + 1-tetradec-7-enoyl-sn-glycerol 3-phosphate  (cytosol)
   Genes: (peg.1118) or (peg.1477 and peg.417)

237. 1-tetradec-7-enoyl-sn-glycerol 3-phosphate O-acyltransferase (n-C14:1) (rxn08085), EC 2.3.1.51
   Tetradecenoyl-ACP + 1-tetradec-7-enoyl-sn-glycerol 3-phosphate → ACP + 1,2-ditetradec-7-enoyl-sn-glycerol 3-phosphate  (cytosol)
   Genes: (peg.1413) or (peg.4437) or (peg.74)

238. diacylglycerol kinase (n-C14:1) (rxn08296), EC 2.7.1.107
   ATP + 1,2-Diacyl-sn-glycerol ditetradec-7-enoyl ⇌ ADP + 1,2-ditetradec-7-enoyl-sn-glycerol 3-phosphate  (cytosol)
   Genes: peg.1229

239. CDP-diacylglycerol synthetase (n-C14:1) (rxn08308), EC 2.7.7.41
   CTP + 1,2-ditetradec-7-enoyl-sn-glycerol 3-phosphate ⇌ PPi + CDP-1,2-ditetradec-7-enoylglycerol  (cytosol)
   Genes: peg.1143

240. Phosphatidylserine syntase (n-C14:1) (rxn09207), EC 2.7.8.8
   L-Serine + CDP-1,2-ditetradec-7-enoylglycerol → CMP + H+ + phosphatidylserine ditetradec-7-enoyl  (cytosol)
   Genes: peg.4645

241. Phosphatidylserine decarboxylase (n-C14:1) (rxn09199), EC 4.1.1.65
   2 H+ + phosphatidylserine ditetradec-7-enoyl ⇌ CO2 + phosphatidylethanolamine ditetradec-7-enoyl  (cytosol)
   Genes: peg.4929

242. Phosphatidylglycerol synthase (n-C14:1) (rxn09110), EC 2.7.8.5
   Glycerol-3-phosphate + CDP-1,2-ditetradec-7-enoylglycerol ⇌ CMP + Phosphatidylglycerophosphate ditetradec-7-enoyl  (cytosol)
   Genes: peg.3645

243. phosphatidylglycerol phosphate phosphatase (n-C14:1) (rxn09103), EC 3.1.3.27
   H2O + Phosphatidylglycerophosphate ditetradec-7-enoyl → Phosphate + H+ + Phosphatidylglycerol ditetradec-7-enoyl  (cytosol)
   Genes: peg.561

244. Lysophospholipase L1 (2-acylglycerophosphotidate, n-C14:1) (periplasm) (rxn08798), EC 3.1.1.5
   H2O + 1-tetradec-7-enoyl-sn-glycerol 3-phosphate ⇌ H+ + Glycerol-3-phosphate + tetradecenoate  (cytosol)
   Genes: (peg.4032) or (peg.5180)

245. glycerol-3-phosphate acyltransferase (C12:0) (rxn08546), EC 2.3.1.15
   Glycerol-3-phosphate + Dodecanoyl-ACP → ACP + 1-dodecanoyl-sn-glycerol 3-phosphate  (cytosol)
   Genes: (peg.1118) or (peg.1477 and peg.417)

246. 1-tetradecanoyl-sn-glycerol 3-phosphate O-acyltransferase (n-C12:0) (rxn08083), EC 2.3.1.51
   Dodecanoyl-ACP + 1-dodecanoyl-sn-glycerol 3-phosphate → ACP + 1,2-didodecanoyl-sn-glycerol 3-phosphate  (cytosol)
   Genes: (peg.1413) or (peg.4437) or (peg.74)

247. diacylglycerol kinase (n-C12:0) (rxn08294), EC 2.7.1.107
   ATP + 1,2-Diacyl-sn-glycerol didodecanoyl ⇌ ADP + 1,2-didodecanoyl-sn-glycerol 3-phosphate  (cytosol)
   Genes: peg.1229

248. CDP-diacylglycerol synthetase (n-C12:0) (rxn08306), EC 2.7.7.41
   CTP + 1,2-didodecanoyl-sn-glycerol 3-phosphate ⇌ PPi + CDP-1,2-didodecanoylglycerol  (cytosol)
   Genes: peg.1143

249. Phosphatidylserine syntase (n-C12:0) (rxn09205), EC 2.7.8.8
   L-Serine + CDP-1,2-didodecanoylglycerol → CMP + H+ + phosphatidylserine didodecanoyl  (cytosol)
   Genes: peg.4645

250. Phosphatidylserine decarboxylase (n-C12:0) (rxn09197), EC 4.1.1.65
   2 H+ + phosphatidylserine didodecanoyl ⇌ CO2 + phosphatidylethanolamine didodecanoyl  (cytosol)
   Genes: peg.4929

251. Phosphatidylglycerol synthase (n-C16:1) (rxn09112), EC 2.7.8.5
   Glycerol-3-phosphate + CDP-1,2-dihexadec-9-enoylglycerol ⇌ CMP + Phosphatidylglycerophosphate dihexadec-9-enoyl  (cytosol)
   Genes: peg.3645

252. phosphatidylglycerol phosphate phosphatase (n-C16:1) (rxn09105), EC 3.1.3.27
   H2O + Phosphatidylglycerophosphate dihexadec-9-enoyl → Phosphate + H+ + Phosphatidylglycerol dihexadec-9-enoyl  (cytosol)
   Genes: peg.561

253. Lysophospholipase L2 (2-acylglycerophosphotidate, n-C14:1) (rxn08819), EC 3.1.1.5
   H2O + 2-tetradec-7-enoyl-sn-glycerol 3-phosphate ⇌ H+ + Glycerol-3-phosphate + tetradecenoate  (cytosol)
   Genes: (peg.4032) or (peg.5180)

254. glycerol-3-phosphate acyltransferase (C18:0) (rxn08551), EC 2.3.1.15
   Glycerol-3-phosphate + Octadecanoyl-ACP → ACP + 1-octadecanoyl-sn-glycerol 3-phosphate  (cytosol)
   Genes: (peg.1118) or (peg.1477 and peg.417)

255. 1-octadecanoyl-sn-glycerol 3-phosphate O-acyltransferase (n-C18:0) (rxn08088), EC 2.3.1.51
   Octadecanoyl-ACP + 1-octadecanoyl-sn-glycerol 3-phosphate → ACP + 1,2-dioctadecanoyl-sn-glycerol 3-phosphate  (cytosol)
   Genes: (peg.1413) or (peg.4437) or (peg.74)

256. glycerol-3-phosphate transport in via proton symport (rxn05578)
   H+ [extracellular] + Glycerol-3-phosphate [extracellular] ⇌ H+ [cytosol] + Glycerol-3-phosphate [cytosol]
   Genes: (peg.3235) or (peg.3344)

257. Phosphatidylglycerol synthase (n-C18:1) (rxn09114), EC 2.7.8.5
   Glycerol-3-phosphate + CDP-1,2-dioctadec-11-enoylglycerol ⇌ CMP + Phosphatidylglycerophosphate dioctadec-11-enoyl  (cytosol)
   Genes: peg.3645

258. phosphatidylglycerol phosphate phosphatase (n-C18:1) (rxn09107), EC 3.1.3.27
   H2O + Phosphatidylglycerophosphate dioctadec-11-enoyl → Phosphate + H+ + Phosphatidylglycerol dioctadec-11-enoyl  (cytosol)
   Genes: peg.561

259. Lysophospholipase L2 (2-acylglycerophosphotidate, n-C12:0) (rxn08817), EC 3.1.1.5
   H2O + 2-dodecanoyl-sn-glycerol 3-phosphate ⇌ H+ + Glycerol-3-phosphate + ddca  (cytosol)
   Genes: (peg.4032) or (peg.5180)

260. glycerol-3-phosphate acyltransferase (C16:1) (rxn08550), EC 2.3.1.15
   Glycerol-3-phosphate + Hexadecenoyl-ACP → ACP + 1-hexadec-9-enoyl-sn-glycerol 3-phosphate  (cytosol)
   Genes: (peg.1118) or (peg.1477 and peg.417)

261. 1-hexadec-7-enoyl-sn-glycerol 3-phosphate O-acyltransferase (n-C16:1) (rxn08087), EC 2.3.1.51
   Hexadecenoyl-ACP + 1-hexadec-9-enoyl-sn-glycerol 3-phosphate → ACP + 1,2-dihexadec-9-enoyl-sn-glycerol 3-phosphate  (cytosol)
   Genes: (peg.1413) or (peg.4437) or (peg.74)

262. diacylglycerol kinase (n-C16:1) (rxn08298), EC 2.7.1.107
   ATP + 1,2-Diacyl-sn-glycerol dihexadec-9-enoyl ⇌ ADP + 1,2-dihexadec-9-enoyl-sn-glycerol 3-phosphate  (cytosol)
   Genes: peg.1229

263. CDP-diacylglycerol synthetase (n-C16:1) (rxn08310), EC 2.7.7.41
   CTP + 1,2-dihexadec-9-enoyl-sn-glycerol 3-phosphate ⇌ PPi + CDP-1,2-dihexadec-9-enoylglycerol  (cytosol)
   Genes: peg.1143

264. Phosphatidylserine syntase (n-C16:1) (rxn09209), EC 2.7.8.8
   L-Serine + CDP-1,2-dihexadec-9-enoylglycerol → CMP + H+ + phosphatidylserine dihexadec-9-enoyl  (cytosol)
   Genes: peg.4645

265. Phosphatidylserine decarboxylase (n-C16:1) (rxn09201), EC 4.1.1.65
   2 H+ + phosphatidylserine dihexadec-9-enoyl ⇌ CO2 + phosphatidylethanolamine dihexadec-9enoyl  (cytosol)
   Genes: peg.4929

266. Lysophospholipase L2 (2-acylglycerophosphotidate, n-C16:1) (rxn08821), EC 3.1.1.5
   H2O + 2-hexadec-9-enoyl-sn-glycerol 3-phosphate ⇌ H+ + Glycerol-3-phosphate + hexadecenoate  (cytosol)
   Genes: (peg.4032) or (peg.5180)

267. Lysophospholipase L1 (2-acylglycerophosphotidate, n-C18:1) (periplasm) (rxn08802), EC 3.1.1.5
   H2O + 1-octadec-11-enoyl-sn-glycerol 3-phosphate ⇌ H+ + Glycerol-3-phosphate + octadecenoate  (cytosol)
   Genes: (peg.4032) or (peg.5180)

268. glycerol-3-phosphate acyltransferase (C18:1) (rxn08552), EC 2.3.1.15
   Glycerol-3-phosphate + Octadecenoyl-ACP → ACP + 1-octadec-11-enoyl-sn-glycerol 3-phosphate  (cytosol)
   Genes: (peg.1118) or (peg.1477 and peg.417)

269. 1-octadec-7-enoyl-sn-glycerol 3-phosphate O-acyltransferase (n-C18:1) (rxn08089), EC 2.3.1.51
   Octadecenoyl-ACP + 1-octadec-11-enoyl-sn-glycerol 3-phosphate → ACP + 1,2-dioctadec-11-enoyl-sn-glycerol 3-phosphate  (cytosol)
   Genes: (peg.1413) or (peg.4437) or (peg.74)

270. CDP-diacylglycerol synthetase (n-C18:1) (rxn08312), EC 2.7.7.41
   CTP + 1,2-dioctadec-11-enoyl-sn-glycerol 3-phosphate ⇌ PPi + CDP-1,2-dioctadec-11-enoylglycerol  (cytosol)
   Genes: peg.1143

271. Phosphatidylserine syntase (n-C18:1) (rxn09211), EC 2.7.8.8
   L-Serine + CDP-1,2-dioctadec-11-enoylglycerol → CMP + H+ + phosphatidylserine dioctadec-11-enoyl  (cytosol)
   Genes: peg.4645

272. Phosphatidylserine decarboxylase (n-C18:1) (rxn09203), EC 4.1.1.65
   2 H+ + phosphatidylserine dioctadec-11-enoyl ⇌ CO2 + phosphatidylethanolamine dioctadec-11-enoyl  (cytosol)
   Genes: peg.4929

273. diacylglycerol kinase (n-C18:1) (rxn08300), EC 2.7.1.107
   ATP + 1,2-Diacyl-sn-glycerol dioctadec-11-enoyl ⇌ ADP + 1,2-dioctadec-11-enoyl-sn-glycerol 3-phosphate  (cytosol)
   Genes: peg.1229

274. Lysophospholipase L1 (2-acylglycerophosphoglycerol, n-C18:1) (periplasm) (rxn08816), EC 3.1.1.5
   H2O + 1-Acyl-sn-glycero-3-phosphoglycerol octadec-11-enoyl ⇌ H+ + Glycerophosphoglycerol + octadecenoate  (cytosol)
   Genes: (peg.4032) or (peg.5180)

275. Lysophospholipase L1 (2-acylglycerophosphoglycerol, n-C16:1) (periplasm) (rxn08814), EC 3.1.1.5
   H2O + 1-Acyl-sn-glycero-3-phosphoglycerol hexadec-9-enoyl ⇌ H+ + Glycerophosphoglycerol + hexadecenoate  (cytosol)
   Genes: (peg.4032) or (peg.5180)

276. Lysophospholipase L2 (2-acylglycerophosphoglycerol, n-C12:0) (rxn08845), EC 3.1.1.5
   H2O + 2-Acyl-sn-glycero-3-phosphoglycerol dodecanoyl ⇌ H+ + ddca + Glycerophosphoglycerol  (cytosol)
   Genes: (peg.4032) or (peg.5180)

277. Lysophospholipase L2 (2-acylglycerophosphoethanolamine, n-C12:0) (rxn08838), EC 3.1.1.5
   H2O + 2-Acyl-sn-glycero-3-phosphoethanolamine dodecanoyl ⇌ H+ + Glycerophosphoethanolamine + ddca  (cytosol)
   Genes: (peg.4032) or (peg.5180)

278. Lysophospholipase L2 (2-acylglycerophosphoethanolamine, n-C16:0) (rxn08841), EC 3.1.1.5
   H2O + 2-Acyl-sn-glycero-3-phosphoethanolamine (n-C16:0) ⇌ H+ + Palmitate + Glycerophosphoethanolamine  (cytosol)
   Genes: (peg.4032) or (peg.5180)

279. Hexadecanoate transport via proton symport (rxn10162)
   H+ [extracellular] + Palmitate [extracellular] ⇌ H+ [cytosol] + Palmitate [cytosol]
   Genes: peg.3022

280. Lysophospholipase L2 (2-acylglycerophosphoglycerol, n-C16:0) (rxn08848), EC 3.1.1.5
   H2O + 2-Acyl-sn-glycero-3-phosphoglycerol hexadecanoyl ⇌ H+ + Palmitate + Glycerophosphoglycerol  (cytosol)
   Genes: (peg.4032) or (peg.5180)

281. Lysophospholipase L2 (2-acylglycerophosphoglycerol, n-C16:1) (rxn08849), EC 3.1.1.5
   H2O + 2-Acyl-sn-glycero-3-phosphoglycerol hexadec-9-enoyl ⇌ H+ + Glycerophosphoglycerol + hexadecenoate  (cytosol)
   Genes: (peg.4032) or (peg.5180)

282. Lysophospholipase L2 (2-acylglycerophosphoglycerol, n-C14:1) (rxn08847), EC 3.1.1.5
   H2O + 2-Acyl-sn-glycero-3-phosphoglycerol tetradec-7-enoyl ⇌ H+ + Glycerophosphoglycerol + tetradecenoate  (cytosol)
   Genes: (peg.4032) or (peg.5180)

283. Lysophospholipase L1 (2-acylglycerophosphoglycerol, n-C14:1) (periplasm) (rxn08812), EC 3.1.1.5
   H2O + 1-Acyl-sn-glycero-3-phosphoglycerol tetradec-7-enoyl ⇌ H+ + Glycerophosphoglycerol + tetradecenoate  (cytosol)
   Genes: (peg.4032) or (peg.5180)

284. Lysophospholipase L1 (2-acylglycerophosphoglycerol, n-C14:0) (periplasm) (rxn08811), EC 3.1.1.5
   H2O + 1-Acyl-sn-glycero-3-phosphoglycerol tetradecanoyl ⇌ H+ + Glycerophosphoglycerol + Myristic acid  (cytosol)
   Genes: (peg.4032) or (peg.5180)

285. Lysophospholipase L1 (2-acylglycerophosphoglycerol, n-C18:0) (periplasm) (rxn08815), EC 3.1.1.5
   H2O + 1-Acyl-sn-glycero-3-phosphoglycerol octadecanoyl ⇌ H+ + ocdca + Glycerophosphoglycerol  (cytosol)
   Genes: (peg.4032) or (peg.5180)

286. Octadecanoate transport via proton symport (rxn10161)
   H+ [extracellular] + ocdca [extracellular] ⇌ H+ [cytosol] + ocdca [cytosol]
   Genes: peg.3022

287. fatty-acid--CoA ligase (octadecanoate) (rxn09449), EC 6.2.1.3
   ATP + CoA + H+ + ocdca → PPi + AMP + strcoa  (cytosol)
   Genes: (peg.2462) or (peg.3636) or (peg.4030 and peg.4031)

288. Lysophospholipase L2 (2-acylglycerophosphoethanolamine, n-C18:0) (rxn08843), EC 3.1.1.5
   H2O + 2-Acyl-sn-glycero-3-phosphoethanolamine (n-C18:0) ⇌ H+ + Glycerophosphoethanolamine + ocdca  (cytosol)
   Genes: (peg.4032) or (peg.5180)

289. Lysophospholipase L1 (2-acylglycerophosphoethanolamine, n-C14:0) (periplasm) (rxn08804), EC 3.1.1.5
   H2O + 1-Acyl-sn-glycero-3-phosphoethanolamine tetradecanoyl ⇌ H+ + Glycerophosphoethanolamine + Myristic acid  (cytosol)
   Genes: (peg.4032) or (peg.5180)

290. Lysophospholipase L2 (2-acylglycerophosphoethanolamine, n-C14:0) (rxn08839), EC 3.1.1.5
   H2O + 2-Acyl-sn-glycero-3-phosphoethanolamine tetradecanoyl ⇌ H+ + Glycerophosphoethanolamine + Myristic acid  (cytosol)
   Genes: (peg.4032) or (peg.5180)

291. fatty-acid--CoA ligase (tetradecanoate) (rxn05736), EC 6.2.1.3
   ATP + CoA + H+ + Myristic acid → PPi + AMP + Myristoyl-CoA  (cytosol)
   Genes: (peg.2462) or (peg.3636) or (peg.4030 and peg.4031)

292. Lysophospholipase L2 (2-acylglycerophosphoglycerol, n-C14:0) (rxn08846), EC 3.1.1.5
   H2O + 2-Acyl-sn-glycero-3-phosphoglycerol tetradecanoyl ⇌ H+ + Glycerophosphoglycerol + Myristic acid  (cytosol)
   Genes: (peg.4032) or (peg.5180)

293. Lysophospholipase L2 (2-acylglycerophosphoglycerol, n-C18:0) (rxn08850), EC 3.1.1.5
   H2O + 2-Acyl-sn-glycero-3-phosphoglycerol octadecanoyl ⇌ H+ + ocdca + Glycerophosphoglycerol  (cytosol)
   Genes: (peg.4032) or (peg.5180)

294. Tetradecanoate transport via proton symport (rxn10163)
   H+ [extracellular] + Myristic acid [extracellular] ⇌ H+ [cytosol] + Myristic acid [cytosol]
   Genes: peg.3022

295. fatty-acid--CoA ligase (hexadecenoate), peroxisomal (rxn09450), EC 6.2.1.3
   ATP + CoA + H+ + hexadecenoate → PPi + AMP + Hexadecenoyl-CoA  (cytosol)
   Genes: (peg.2462) or (peg.3636) or (peg.4030 and peg.4031)

296. fatty-acid--CoA ligase (octadecenoate) (rxn09448), EC 6.2.1.3
   ATP + CoA + H+ + octadecenoate → PPi + AMP + Octadecenoyl-CoA  (cytosol)
   Genes: (peg.2462) or (peg.3636) or (peg.4030 and peg.4031)

297. 4-methyl-3-oxo-hexanoyl-ACP:NADP+ oxidoreductase (rxn05360), EC 1.1.1.0
   NADPH + H+ + 4-methyl-3-oxo-hexanoyl-ACP ⇌ NADP + 4-methyl-3-hydroxy-hexanoyl-ACP  (cytosol)
   Genes: (peg.1479) or (peg.1781) or (peg.2009) or (peg.2014) or (peg.2196) or (peg.2267) or (peg.621)

298. 4-methyl-3-hydroxy-hexanoyl-ACP hydro-lyase (rxn05361), EC 4.2.1.0
   4-methyl-3-hydroxy-hexanoyl-ACP ⇌ H2O + 4-methyl-trans-hex-2-enoyl-ACP  (cytosol)
   Genes: peg.1149

299. 4-methyl-trans-hex-2-enoyl-ACP:NADP+ oxidoreductase (A-specific) (rxn05362), EC 1.3.1.0
   NADPH + H+ + 4-methyl-trans-hex-2-enoyl-ACP → NADP + 4-methyl-hexanoyl-ACP  (cytosol)
   Genes: peg.1419

300. 4-methyl-hexanoyl-ACP:malonyl-[acyl-carrier-protein] C-acyltransferase (decarboxylating) (rxn05363), EC 2.3.1.0
   H+ + Malonyl-acyl-carrierprotein- + 4-methyl-hexanoyl-ACP → CO2 + ACP + 6-methyl-3-oxo-octanoyl-ACP  (cytosol)
   Genes: peg.1481 and peg.3914

301. 6-methyl-3-oxo-octanoyl-ACP:NADP+ oxidoreductase (rxn05364), EC 1.1.1.0
   NADPH + H+ + 6-methyl-3-oxo-octanoyl-ACP ⇌ NADP + 6-methyl-3-hydroxy-octanoyl-ACP  (cytosol)
   Genes: (peg.1479) or (peg.1781) or (peg.2009) or (peg.2014) or (peg.2196) or (peg.2267) or (peg.621)

302. 6-methyl-3-hydroxy-octanoyl-ACP hydro-lyase (rxn05365), EC 4.2.1.0
   6-methyl-3-hydroxy-octanoyl-ACP ⇌ H2O + 6-methyl-trans-oct-2-enoyl-ACP  (cytosol)
   Genes: peg.1149

303. 6-methyl-trans-oct-2-enoyl-ACP:NADP+ oxidoreductase (A-specific) (rxn05366), EC 1.3.1.0
   NADPH + H+ + 6-methyl-trans-oct-2-enoyl-ACP → NADP + 6-methyl-octanoyl-ACP  (cytosol)
   Genes: peg.1419

304. 6-methyl-octanoyl-ACP:malonyl-[acyl-carrier-protein] C-acyltransferase (decarboxylating) (rxn05367), EC 2.3.1.0
   H+ + Malonyl-acyl-carrierprotein- + 6-methyl-octanoyl-ACP → CO2 + ACP + 8-methyl-3-oxo-decanoyl-ACP  (cytosol)
   Genes: peg.1481 and peg.3914

305. 8-methyl-3-oxo-decanoyl-ACP:NADP+ oxidoreductase (rxn05368), EC 1.1.1.0
   NADPH + H+ + 8-methyl-3-oxo-decanoyl-ACP ⇌ NADP + 8-methyl-3-hydroxy-decanoyl-ACP  (cytosol)
   Genes: (peg.1479) or (peg.1781) or (peg.2009) or (peg.2014) or (peg.2196) or (peg.2267) or (peg.621)

306. 8-methyl-3-hydroxy-decanoyl-ACP hydro-lyase (rxn05369), EC 4.2.1.0
   8-methyl-3-hydroxy-decanoyl-ACP ⇌ H2O + 8-methyl-trans-dec-2-enoyl-ACP  (cytosol)
   Genes: peg.1149

307. 8-methyl-trans-dec-2-enoyl-ACP:NADP+ oxidoreductase (A-specific) (rxn05370), EC 1.3.1.0
   NADPH + H+ + 8-methyl-trans-dec-2-enoyl-ACP → NADP + 8-methyl-decanoyl-ACP  (cytosol)
   Genes: peg.1419

308. 8-methyl-decanoyl-ACP:malonyl-[acyl-carrier-protein] C-acyltransferase (decarboxylating) (rxn05371), EC 2.3.1.0
   H+ + Malonyl-acyl-carrierprotein- + 8-methyl-decanoyl-ACP → CO2 + ACP + 10-methyl-3-oxo-dodecanoyl-ACP  (cytosol)
   Genes: peg.1481 and peg.3914

309. 10-methyl-3-oxo-dodecanoyl-ACP:NADP+ oxidoreductase (rxn05372), EC 1.1.1.0
   NADPH + H+ + 10-methyl-3-oxo-dodecanoyl-ACP ⇌ NADP + 10-methyl-3-hydroxy-dodecanoyl-ACP  (cytosol)
   Genes: (peg.1479) or (peg.1781) or (peg.2009) or (peg.2014) or (peg.2196) or (peg.2267) or (peg.621)

310. 10-methyl-3-hydroxy-dodecanoyl-ACP hydro-lyase (rxn05373), EC 4.2.1.0
   10-methyl-3-hydroxy-dodecanoyl-ACP ⇌ H2O + 10-methyl-trans-dodec-2-enoyl-ACP  (cytosol)
   Genes: peg.1149

311. 10-methyl-trans-dodec-2-enoyl-ACP:NADP+ oxidoreductase (A-specific) (rxn05374), EC 1.3.1.0
   NADPH + H+ + 10-methyl-trans-dodec-2-enoyl-ACP → NADP + 10-methyl-dodecanoyl-ACP  (cytosol)
   Genes: peg.1419

312. 10-methyl-dodecanoyl-ACP:malonyl-[acyl-carrier-protein] C-acyltransferase (decarboxylating) (rxn05375), EC 2.3.1.0
   H+ + Malonyl-acyl-carrierprotein- + 10-methyl-dodecanoyl-ACP → CO2 + ACP + 12-methyl-3-oxo-tetra-decanoyl-ACP  (cytosol)
   Genes: peg.1481 and peg.3914

313. 12-methyl-3-oxo-tetra-decanoyl-ACP:NADP+ oxidoreductase (rxn05376), EC 1.1.1.0
   NADPH + H+ + 12-methyl-3-oxo-tetra-decanoyl-ACP ⇌ NADP + 12-methyl-3-hydroxy-tetra-decanoyl-ACP  (cytosol)
   Genes: (peg.1479) or (peg.1781) or (peg.2009) or (peg.2014) or (peg.2196) or (peg.2267) or (peg.621)

314. 12-methyl-3-hydroxy-tetra-decanoyl-ACP hydro-lyase (rxn05377), EC 4.2.1.0
   12-methyl-3-hydroxy-tetra-decanoyl-ACP ⇌ H2O + 12-methyl-trans-tetra-dec-2-enoyl-ACP  (cytosol)
   Genes: peg.1149

315. 12-methyl-trans-tetra-dec-2-enoyl-ACP:NADP+ oxidoreductase (A-specific) (rxn05378), EC 1.3.1.0
   NADPH + H+ + 12-methyl-trans-tetra-dec-2-enoyl-ACP → NADP + 12-methyl-tetra-decanoyl-ACP  (cytosol)
   Genes: peg.1419

316. 12-methyl-tetra-decanoyl-ACP:malonyl-[acyl-carrier-protein] C-acyltransferase (decarboxylating) (rxn05379), EC 2.3.1.0
   H+ + Malonyl-acyl-carrierprotein- + 12-methyl-tetra-decanoyl-ACP → CO2 + ACP + 14-methyl-3-oxo-hexa-decanoyl-ACP  (cytosol)
   Genes: peg.1481 and peg.3914

317. 14-methyl-3-oxo-hexa-decanoyl-ACP:NADP+ oxidoreductase (rxn05380), EC 1.1.1.0
   NADPH + H+ + 14-methyl-3-oxo-hexa-decanoyl-ACP ⇌ NADP + 14-methyl-3-hydroxy-hexa-decanoyl-ACP  (cytosol)
   Genes: (peg.1479) or (peg.1781) or (peg.2009) or (peg.2014) or (peg.2196) or (peg.2267) or (peg.621)

318. 14-methyl-3-hydroxy-hexa-decanoyl-ACP hydro-lyase (rxn05381), EC 4.2.1.0
   14-methyl-3-hydroxy-hexa-decanoyl-ACP ⇌ H2O + 14-methyl-trans-hexa-dec-2-enoyl-ACP  (cytosol)
   Genes: peg.1149

319. 14-methyl-trans-hexa-dec-2-enoyl-ACP:NADP+ oxidoreductase (A-specific) (rxn05382), EC 1.3.1.0
   NADPH + H+ + 14-methyl-trans-hexa-dec-2-enoyl-ACP → NADP + 14-methyl-hexa-decanoyl-ACP  (cytosol)
   Genes: peg.1419

320. palmitoyl-1-acylglycerol-3-phosphate O-acyltransferase (rxn10211), EC 2.3.1.51
   Palmitoyl-CoA + 1-hexadecanoyl-sn-glycerol 3-phosphate → CoA + 1,2-dihexadecanoyl-sn-glycerol 3-phosphate  (cytosol)
   Genes: (peg.1413) or (peg.4437) or (peg.74)

321. diacylglycerol kinase (n-C16:0) (rxn08297), EC 2.7.1.107
   ATP + 1,2-Diacyl-sn-glycerol dihexadecanoyl ⇌ ADP + 1,2-dihexadecanoyl-sn-glycerol 3-phosphate  (cytosol)
   Genes: peg.1229

322. CDP-diacylglycerol synthetase (n-C16:0) (rxn08309), EC 2.7.7.41
   CTP + 1,2-dihexadecanoyl-sn-glycerol 3-phosphate ⇌ PPi + CDP-1,2-dihexadecanoylglycerol  (cytosol)
   Genes: peg.1143

323. Phosphatidylserine syntase (n-C16:0) (rxn09208), EC 2.7.8.8
   L-Serine + CDP-1,2-dihexadecanoylglycerol → CMP + H+ + phosphatidylserine dihexadecanoyl  (cytosol)
   Genes: peg.4645

324. Phosphatidylserine decarboxylase (n-C16:0) (rxn09200), EC 4.1.1.65
   2 H+ + phosphatidylserine dihexadecanoyl ⇌ CO2 + phosphatidylethanolamine dihexadecanoyl  (cytosol)
   Genes: peg.4929

325. 1-hexadecanoyl-sn-glycerol 3-phosphate O-acyltransferase (n-C16:0) (rxn08086), EC 2.3.1.51
   Palmitoyl-ACP + 1-hexadecanoyl-sn-glycerol 3-phosphate → ACP + 1,2-dihexadecanoyl-sn-glycerol 3-phosphate  (cytosol)
   Genes: (peg.1413) or (peg.4437) or (peg.74)

326. 1-tetradecanoyl-sn-glycerol 3-phosphate O-acyltransferase (n-C14:0) (rxn08084), EC 2.3.1.51
   Myristoyl-ACP + 1-tetradecanoyl-sn-glycerol 3-phosphate → ACP + 1,2-ditetradecanoyl-sn-glycerol 3-phosphate  (cytosol)
   Genes: (peg.1413) or (peg.4437) or (peg.74)

327. 5-methyl-3-oxo-hexanoyl-ACP:NADP+ oxidoreductase (rxn05385), EC 1.1.1.0
   NADPH + H+ + 5-methyl-3-oxo-hexanoyl-ACP ⇌ NADP + 5-methyl-3-hydroxy-hexanoyl-ACP  (cytosol)
   Genes: (peg.1479) or (peg.1781) or (peg.2009) or (peg.2014) or (peg.2196) or (peg.2267) or (peg.621)

328. 5-methyl-3-hydroxy-hexanoyl-ACP hydro-lyase (rxn05386), EC 4.2.1.0
   5-methyl-3-hydroxy-hexanoyl-ACP ⇌ H2O + 5-methyl-trans-hex-2-enoyl-ACP  (cytosol)
   Genes: peg.1149

329. 5-methyl-trans-hex-2-enoyl-ACP:NADP+ oxidoreductase (A-specific) (rxn05387), EC 1.3.1.0
   NADPH + H+ + 5-methyl-trans-hex-2-enoyl-ACP → NADP + 5-methyl-hexanoyl-ACP  (cytosol)
   Genes: peg.1419

330. 5-methyl-hexanoyl-ACP:malonyl-[acyl-carrier-protein] C-acyltransferase (decarboxylating) (rxn05388), EC 2.3.1.0
   H+ + Malonyl-acyl-carrierprotein- + 5-methyl-hexanoyl-ACP → CO2 + ACP + 7-methyl-3-oxo-octanoyl-ACP  (cytosol)
   Genes: peg.1481 and peg.3914

331. 7-methyl-3-oxo-octanoyl-ACP:NADP+ oxidoreductase (rxn05389), EC 1.1.1.0
   NADPH + H+ + 7-methyl-3-oxo-octanoyl-ACP ⇌ NADP + 7-methyl-3-hydroxy-octanoyl-ACP  (cytosol)
   Genes: (peg.1479) or (peg.1781) or (peg.2009) or (peg.2014) or (peg.2196) or (peg.2267) or (peg.621)

332. 7-methyl-3-hydroxy-octanoyl-ACP hydro-lyase (rxn05390), EC 4.2.1.0
   7-methyl-3-hydroxy-octanoyl-ACP ⇌ H2O + 7-methyl-trans-oct-2-enoyl-ACP  (cytosol)
   Genes: peg.1149

333. 7-methyl-trans-oct-2-enoyl-ACP:NADP+ oxidoreductase (A-specific) (rxn05391), EC 1.3.1.0
   NADPH + H+ + 7-methyl-trans-oct-2-enoyl-ACP → NADP + 7-methyl-octanoyl-ACP  (cytosol)
   Genes: peg.1419

334. 7-methyl-octanoyl-ACP:malonyl-[acyl-carrier-protein] C-acyltransferase (decarboxylating) (rxn05392), EC 2.3.1.0
   H+ + Malonyl-acyl-carrierprotein- + 7-methyl-octanoyl-ACP → CO2 + ACP + 9-methyl-3-oxo-decanoyl-ACP  (cytosol)
   Genes: peg.1481 and peg.3914

335. 9-methyl-3-oxo-decanoyl-ACP:NADP+ oxidoreductase (rxn05393), EC 1.1.1.0
   NADPH + H+ + 9-methyl-3-oxo-decanoyl-ACP ⇌ NADP + 9-methyl-3-hydroxy-decanoyl-ACP  (cytosol)
   Genes: (peg.1479) or (peg.1781) or (peg.2009) or (peg.2014) or (peg.2196) or (peg.2267) or (peg.621)

336. 9-methyl-3-hydroxy-decanoyl-ACP hydro-lyase (rxn05394), EC 4.2.1.0
   9-methyl-3-hydroxy-decanoyl-ACP ⇌ H2O + 9-methyl-trans-dec-2-enoyl-ACP  (cytosol)
   Genes: peg.1149